Inositol phosphate metabolism in Stanieria cyanosphaera (strain ATCC 29371 / PCC 7437)
Subsystem of Path2Models BMID000000142565, a genome-scale metabolic model of Stanieria cyanosphaera (strain ATCC 29371 / PCC 7437). It holds 5 reactions and 4 genes.
The model assigns no subsystems; reactions are grouped by the KEGG pathway of their KEGG reaction, so a group may be only a fragment of its pathway. Arrows are two-way because the pipeline did not curate directions.

- glycerone phosphate ⇌ D-glyceraldehyde 3-phosphate in the intracellular. D-glyceraldehyde-3-phosphate aldose-ketose-isomerase (EC 5.3.1.1), encoded by Sta7437_0276. KEGG R01015.
- beta-D-glucose 6-phosphate(2-) ⇌ 1D-myo-inositol 3-phosphate(2-) in the intracellular. 1D-myo-inositol-3-phosphate lyase (isomerizing) (EC 5.5.1.4), encoded by Sta7437_4471. KEGG R07324.
- H2O + 1D-myo-inositol 3-phosphate(2-) ⇌ myo-inositol + phosphate in the intracellular. 1D-myo-Inositol 3-phosphate phosphohydrolase (EC 3.1.3.25), encoded by Sta7437_1440 or Sta7437_4315. KEGG R01187.
- H2O + 1D-myo-inositol 4-phosphate(2-) ⇌ myo-inositol + phosphate in the intracellular. 1D-myo-Inositol 4-phosphate phosphohydrolase (EC 3.1.3.25), encoded by Sta7437_1440 or Sta7437_4315. KEGG R01186.
- H2O + 1D-myo-inositol 1-phosphate(2-) ⇌ myo-inositol + phosphate in the intracellular. 1D-myo-Inositol 1-phosphate phosphohydrolase (EC 3.1.3.25), encoded by Sta7437_1440 or Sta7437_4315. KEGG R01185.